# Arginine biosynthesis - Streptococcus pneumoniae ATCC 700669 (serotype 23F ST81 lineage)
KEGG pathway sne00220
Organism: Streptococcus pneumoniae ATCC 700669 (serotype 23F ST81 lineage) (Prokaryotes > Bacteria > Bacilli > Streptococcus)
Projected from a reference pathway through KEGG orthologs, so not all of it need apply to this organism.
Class: Metabolism > Amino acid metabolism

Ornithine-ammonia cycle (module M00978, partly present)
(1) Ammonia => L-Glutamine. ATP + L-Glutamate + Ammonia <=> ADP + Orthophosphate + L-Glutamine (R00253, EC 6.3.1.2). Catalysed by glutamine synthetase: glnA (SPN23F04560).
(2) L-Glutamine => Carbamoyl phosphate. 2 ATP + L-Glutamine + HCO3- + H2O <=> 2 ADP + Orthophosphate + L-Glutamate + Carbamoyl phosphate (R00575, EC 6.3.5.5). Catalysed by carbamoyl-phosphate synthase large subunit: carB (SPN23F11690); carbamoyl-phosphate synthase small subunit: carA (SPN23F11700).
(3) Carbamoyl phosphate => L-Citrulline. Carbamoyl phosphate + L-Ornithine <=> Orthophosphate + L-Citrulline (R01398, EC 2.1.3.3). Catalysed by ornithine carbamoyltransferase: arcB (SPN23F21810).
(4) L-Citrulline => N-(L-Arginino)succinate. Reaction R01954. No gene is listed for this step.
(5) N-(L-Arginino)succinate => L-Arginine. Reaction R01086. No gene is listed for this step.
(6) L-Arginine => CO2 + Ammonia. Reaction R13308. No gene is listed for this step.

Further reactions
- Ammonia <=> Carbamoyl phosphate. ATP + Ammonia + HCO3- <=> ADP + Carbamoyl phosphate + H2O (R00150, EC 2.7.2.2). Catalysed by carbamate kinase: arcC (SPN23F21820).
- L-Glutamate <=> Ammonia. L-Glutamate + NADP+ + H2O <=> 2-Oxoglutarate + Ammonia + NADPH + H+ (R00248, EC 1.4.1.4). Catalysed by glutamate dehydrogenase (NADP+): gdh (SPN23F11970).
- L-Arginine <=> L-Citrulline. L-Arginine + H2O <=> L-Citrulline + Ammonia (R00552, EC 3.5.3.6). Catalysed by arginine deiminase: arcA (SPN23F21800).
- L-Glutamine => Ammonia. L-Glutamine + H2O <=> L-Glutamate + Ammonia (R00256, EC 6.3.5.5). Catalysed by carbamoyl-phosphate synthase large subunit: carB; carbamoyl-phosphate synthase small subunit: carA.
- 2-Oxoglutarate => L-Glutamate. L-Alanine + 2-Oxoglutarate <=> Pyruvate + L-Glutamate (R00258, EC 2.6.1.2). Catalysed by alanine-synthesizing transaminase: SPN23F20150.
